Pathway: Alanine, aspartate and glutamate metabolism - Campylobacter lari CCUG 22395
KEGG pathway clq00250
Organism: Campylobacter lari CCUG 22395 (Prokaryotes > Bacteria > Campylobacterota > Campylobacter)
Projected from a reference pathway through KEGG orthologs, so not all of it need apply to this organism.
Class: Metabolism > Amino acid metabolism

## Reactions
  L-Glutamate <=> Ammonia + 2-Oxoglutarate. L-Glutamate + NADP+ + H2O <=> 2-Oxoglutarate + Ammonia + NADPH + H+ (R00248, EC 1.4.1.4). Catalysed by glutamate dehydrogenase (NADP+): gdhA (UPTC4110_1276).
  L-Glutamate => L-Glutamine. ATP + L-Glutamate + Ammonia <=> ADP + Orthophosphate + L-Glutamine (R00253, EC 6.3.1.2). Catalysed by glutamine synthetase: glnA (UPTC4110_0984).
  L-Glutamine => Ammonia + L-Glutamate. L-Glutamine + H2O <=> L-Glutamate + Ammonia (R00256, EC 3.5.1.2, 6.3.5.5). Catalysed by carbamoyl-phosphate synthase large subunit: carB (UPTC4110_1372); carbamoyl-phosphate synthase small subunit: carA (UPTC4110_0368); phosphoribosylformylglycinamidine synthase subunit PurQ / glutaminase: purQ (UPTC4110_0725).
  L-Glutamine => Carbamoyl phosphate. 2 ATP + L-Glutamine + HCO3- + H2O <=> 2 ADP + Orthophosphate + L-Glutamate + Carbamoyl phosphate (R00575, EC 6.3.5.5). Catalysed by carbamoyl-phosphate synthase large subunit: carB; carbamoyl-phosphate synthase small subunit: carA.
  L-Glutamine => D-Glucosamine 6-phosphate. L-Glutamine + D-Fructose 6-phosphate <=> L-Glutamate + D-Glucosamine 6-phosphate (R00768, EC 2.6.1.16). Catalysed by glutamine---fructose-6-phosphate transaminase (isomerizing): glmS (UPTC4110_0421).
  L-Glutamine => 5-Phosphoribosylamine. 5-Phosphoribosylamine + Diphosphate + L-Glutamate <=> L-Glutamine + 5-Phospho-alpha-D-ribose 1-diphosphate + H2O (R01072, EC 2.4.2.14). Catalysed by amidophosphoribosyltransferase: UPTC4110_0309, purF (UPTC4110_1386).
  (S)-1-Pyrroline-5-carboxylate <=> L-Glutamate. (S)-1-Pyrroline-5-carboxylate + NAD+ + 2 H2O <=> L-Glutamate + NADH + H+ (R00707, EC 1.2.1.88). Catalysed by RHH-type transcriptional regulator, proline utilization regulon repressor / proline dehydrogenase / delta 1-pyrroline-5-carboxylate dehydrogenase: putA (UPTC4110_0359).
  (S)-1-Pyrroline-5-carboxylate <=> L-Glutamate. (S)-1-Pyrroline-5-carboxylate + NADP+ + 2 H2O <=> L-Glutamate + NADPH + H+ (R00708, EC 1.2.1.88). Catalysed by RHH-type transcriptional regulator, proline utilization regulon repressor / proline dehydrogenase / delta 1-pyrroline-5-carboxylate dehydrogenase: putA.
  L-Aspartate <=> Oxaloacetate. L-Aspartate + 2-Oxoglutarate <=> Oxaloacetate + L-Glutamate (R00355, EC 2.6.1.1). Catalysed by aspartate aminotransferase: aspB (UPTC4110_0592).
  L-Asparagine => L-Aspartate. L-Asparagine + H2O <=> L-Aspartate + Ammonia (R00485, EC 3.5.1.1). Catalysed by L-asparaginase: ansB (UPTC4110_0082), UPTC4110_0465; L-asparaginase / beta-aspartyl-peptidase: UPTC4110_1370.
  L-Aspartate => Fumarate. L-Aspartate <=> Fumarate + Ammonia (R00490, EC 4.3.1.1). Catalysed by aspartate ammonia-lyase: aspA (UPTC4110_0141).
  L-Aspartate <=> D-Aspartate (R00491, EC 5.1.1.13). Catalysed by aspartate racemase: UPTC4110_0753.
  L-Aspartate => N6-(1,2-Dicarboxyethyl)-AMP. GTP + IMP + L-Aspartate <=> GDP + Orthophosphate + N6-(1,2-Dicarboxyethyl)-AMP (R01135, EC 6.3.4.4). Catalysed by adenylosuccinate synthase: purA (UPTC4110_0364).
  N6-(1,2-Dicarboxyethyl)-AMP => Fumarate. N6-(1,2-Dicarboxyethyl)-AMP <=> Fumarate + AMP (R01083, EC 4.3.2.2). Catalysed by adenylosuccinate lyase: purB (UPTC4110_0027).
  L-Aspartate => N-Carbamoyl-L-aspartate. Carbamoyl phosphate + L-Aspartate <=> Orthophosphate + N-Carbamoyl-L-aspartate (R01397, EC 2.1.3.2). Catalysed by aspartate carbamoyltransferase catalytic subunit: pyrB (UPTC4110_1031).
  L-Aspartate => N-(L-Arginino)succinate. ATP + L-Citrulline + L-Aspartate <=> AMP + Diphosphate + N-(L-Arginino)succinate (R01954, EC 6.3.4.5). Catalysed by argininosuccinate synthase: argG (UPTC4110_0774).
  N-(L-Arginino)succinate => Fumarate. N-(L-Arginino)succinate <=> Fumarate + L-Arginine (R01086, EC 4.3.2.1). Catalysed by argininosuccinate lyase: argH (UPTC4110_0281).
